AGORA2 Myroides odoratimimus CCUG 12901: Pyrimidine synthesis
Organism: Myroides odoratimimus CCUG 12901
12 reactions and 16 genes.
Reactions are grouped by the subsystem they have in other AGORA2 strains.

1. Carbamoyl-Phosphate Synthase (Glutamine-Hydrolysing) (CBPS), EC 6.3.5.5
   2 ATP + L-glutamine + H2O + Bicarbonate -> 2 ADP + Carbamoyl phosphate + L-glutamate + 2 H+ + phosphate  (cytoplasm)
   Genes: HMPREF9714_RS05240 and HMPREF9714_RS15420

2. aspartate carbamoyltransferase (ASPCT), EC 2.1.3.2
   L-aspartate + Carbamoyl phosphate -> N-Carbamoyl-L-aspartate + H+ + phosphate  (cytoplasm)
   Genes: HMPREF9714_RS11840

3. Dihydroorotase (DHORTS), EC 3.5.2.3
   (S)-dihydroorotate + H2O <-> N-Carbamoyl-L-aspartate + H+  (cytoplasm)
   Genes: HMPREF9714_RS16890 or HMPREF9714_RS08175

4. CTP Synthase (Glutamine) (CTPS2), EC 6.3.4.2
   ATP + L-glutamine + H2O + UTP -> ADP + CTP + L-glutamate + 2 H+ + phosphate  (cytoplasm)
   Genes: HMPREF9714_RS10105

5. dihydoorotic acid dehydrogenase (quinone8) (DHORD2), EC 1.3.5.2
   (S)-dihydroorotate + Ubiquinone-8 -> Orotate + Ubiquinol-8  (cytoplasm)
   Genes: HMPREF9714_RS12655

6. Orotidine-5-phosphate pyrophosphate phosphoribosyltransferase (OROTPT), EC 2.4.2.10
   Orotate + 5-Phospho-alpha-D-ribose 1-diphosphate -> Orotidine 5-phosphate + Diphosphate  (cytoplasm)
   Genes: HMPREF9714_RS04355

7. Orotidine-5-Phosphate Decarboxylase (OMPDC), EC 4.1.1.23
   H+ + Orotidine 5-phosphate -> CO2 + UMP  (cytoplasm)
   Genes: HMPREF9714_RS07665

8. dihydroorotic acid (menaquinone-8) (DHORD5), EC 1.3.5.2
   (S)-dihydroorotate + Menaquinone 8 -> Menaquinol 8 + Orotate  (cytoplasm)
   Genes: HMPREF9714_RS12655

9. Uridine Kinase (ATP:Uridine) (URIK1), EC 2.7.1.213, 2.7.1.48
   ATP + Uridine -> ADP + H+ + UMP  (cytoplasm)
   Genes: HMPREF9714_RS04285

10. uridine kinase (GTP:Uridine) (URIK2), EC 2.7.1.48
   GTP + Uridine -> GDP + H+ + UMP  (cytoplasm)
   Genes: HMPREF9714_RS04285

11. uridine kinase (ITP:Uridine) (URIK3), EC 2.7.1.48
   ITP(3-) + Uridine -> H+ + IDP(3-) + UMP  (cytoplasm)
   Genes: HMPREF9714_RS04285

12. yUMP synthetase (YUMPS), EC 4.2.1.70
   alpha-D-Ribose 5-phosphate + uracil <-> H2O + Pseudouridine 5-phosphate  (cytoplasm)
   Genes: (HMPREF9714_RS03165 and (HMPREF9714_RS04415 or HMPREF9714_RS14330)) or (HMPREF9714_RS02635 and unknown gene and HMPREF9714_RS04380 and unknown gene and HMPREF9714_RS05440 and unknown gene)

Genes: HMPREF9714_RS11840, HMPREF9714_RS05240, HMPREF9714_RS15420, HMPREF9714_RS10105, HMPREF9714_RS12655, HMPREF9714_RS16890, HMPREF9714_RS08175, HMPREF9714_RS07665, HMPREF9714_RS04355, HMPREF9714_RS04285, HMPREF9714_RS03165, HMPREF9714_RS04415, HMPREF9714_RS14330, HMPREF9714_RS02635, HMPREF9714_RS04380, HMPREF9714_RS05440